Enterococcus_faeciumNCTC7171_GCF_900447735.1_genome.RAST.mdl (ModelSEED/MicrobiomeNotebooks): Folate biosynthesis
Organism: an organism or community that the file does not name
4 reactions.
The model file names no subsystems; reactions are grouped by the subsystem or pathway that their identifiers have in BiGG, VMH, KEGG or MetaCyc, so a group may be only a fragment of its pathway.

1. 2-Amino-4-hydroxy-6-(erythro-1,2,3-trihydroxypropyl) dihydropteridine triphosphate phosphohydrolase (alkaline optimum) (rxn03167_c0), EC 3.1.3.1
   7,8-Dihydroneopterin 3'-triphosphate + 3 H2O -> Dihydroneopterin + 3 H+ + 3 Phosphate  (cytosol_0)

2. 2-amino-4-hydroxy-6-(D-erythro-1,2,3-trihydroxypropyl)-7,8-dihydropteridine glycolaldehyde-lyase (rxn02504_c0), EC 4.1.2.25
   Dihydroneopterin -> Glycolaldehyde + 6-hydroxymethyl dihydropterin  (cytosol_0)

3. 2-amino-4-hydroxy-6-hydroxymethyl-7,8-dihydropteridine:4-aminobenzoate 2-amino-4-hydroxydihydropteridine-6-methenyltransferase (rxn02200_c0), EC 2.5.1.15
   6-hydroxymethyl dihydropterin + ABEE -> H2O + Dihydropteroate  (cytosol_0)

4. 7,8-dihydropteroate:L-glutamate ligase (ADP-forming) (rxn01603_c0), EC 6.3.2.12, 6.3.2.17
   Dihydropteroate + ATP + L-Glutamate -> Phosphate + H+ + Dihydrofolate + ADP  (cytosol_0)